One subsystem of PlantCoreMetabolism v1.3.0 (NAMlab/PlantEd), a genome-scale metabolic model of an organism or community that the file does not name: 21 reactions.

reaction | equation | compartment | EC | gene rule | PMID
PHOSPHOGLUCMUT-RXN:|Phosphoglucomutase| | GLC-1-P <=> GLC-6-P | plastid | 5.4.2.2 | - | -
PGLUCISOM-RXN:Glucose-6-phosphate isomerase | GLC-6-P <=> FRUCTOSE-6P | plastid | 5.3.1.9 | - | -
PHOSPHOGLUCMUT-RXN:|Phosphoglucomutase| | GLC-1-P <=> GLC-6-P | cytoplasm | 5.4.2.2 | - | -
PGLUCISOM-RXN:Glucose-6-phosphate isomerase | GLC-6-P <=> FRUCTOSE-6P | cytoplasm | 5.3.1.9 | - | -
GLUC1PURIDYLTRANS-RXN:UTP--glucose-1-phosphate uridylyltransferase | 0.85 H+ + GLC-1-P + UTP <=> UDP_GLUCOSE + PPI | cytoplasm | 2.7.7.9 | - | -
SUCROSE-SYNTHASE-RXN:Sucrose synthase | 0.5 H+ + SUCROSE + UDP => UDP_GLUCOSE + FRU | cytoplasm | 2.4.1.13 | - | -
FRUCTOKINASE-RXN:Fructokinase | FRU + ATP => 0.85 H+ + FRUCTOSE-6P + ADP | cytoplasm | 2.7.1.4 | - | -
PHOSPHOGLUCMUT-RXN:|Phosphoglucomutase| | GLC-1-P <=> GLC-6-P | plastid | 5.4.2.2 | - | -
PGLUCISOM-RXN:Glucose-6-phosphate isomerase | GLC-6-P <=> FRUCTOSE-6P | plastid | 5.3.1.9 | - | -
PHOSPHOGLUCMUT-RXN:|Phosphoglucomutase| | GLC-1-P <=> GLC-6-P | cytoplasm | 5.4.2.2 | - | -
PGLUCISOM-RXN:Glucose-6-phosphate isomerase | GLC-6-P <=> FRUCTOSE-6P | cytoplasm | 5.3.1.9 | - | -
GLUC1PURIDYLTRANS-RXN:UTP--glucose-1-phosphate uridylyltransferase | UTP + 0.85 H+ + GLC-1-P <=> UDP_GLUCOSE + PPI | cytoplasm | 2.7.7.9 | - | -
SUCROSE-SYNTHASE-RXN:Sucrose synthase | 0.5 H+ + SUCROSE + UDP => UDP_GLUCOSE + FRU | cytoplasm | 2.4.1.13 | - | -
FRUCTOKINASE-RXN:Fructokinase | FRU + ATP => 0.85 H+ + FRUCTOSE-6P + ADP | cytoplasm | 2.7.1.4 | - | -
PHOSPHOGLUCMUT-RXN:|Phosphoglucomutase| | GLC-1-P <=> GLC-6-P | plastid | 5.4.2.2 | - | -
PGLUCISOM-RXN:Glucose-6-phosphate isomerase | GLC-6-P <=> FRUCTOSE-6P | plastid | 5.3.1.9 | - | -
PHOSPHOGLUCMUT-RXN:|Phosphoglucomutase| | GLC-1-P <=> GLC-6-P | cytoplasm | 5.4.2.2 | - | -
PGLUCISOM-RXN:Glucose-6-phosphate isomerase | GLC-6-P <=> FRUCTOSE-6P | cytoplasm | 5.3.1.9 | - | -
GLUC1PURIDYLTRANS-RXN:UTP--glucose-1-phosphate uridylyltransferase | UTP + 0.85 H+ + GLC-1-P <=> UDP_GLUCOSE + PPI | cytoplasm | 2.7.7.9 | - | -
SUCROSE-SYNTHASE-RXN:Sucrose synthase | 0.5 H+ + SUCROSE + UDP => UDP_GLUCOSE + FRU | cytoplasm | 2.4.1.13 | - | -
FRUCTOKINASE-RXN:Fructokinase | FRU + ATP => 0.85 H+ + FRUCTOSE-6P + ADP | cytoplasm | 2.7.1.4 | - | -

Subsystem: sucrosedegradationIII